# Steroid degradation - Rhodococcus opacus B4
KEGG pathway rop00984
Organism: Rhodococcus opacus B4 (Prokaryotes > Bacteria > Actinomycetota > Rhodococcus)
Projected from a reference pathway through KEGG orthologs, so not all of it need apply to this organism.
Class: Metabolism > Xenobiotics biodegradation and metabolism

[Reactions]
  Cholesterol => Cholest-4-en-3-one. Cholesterol + Oxygen <=> Cholest-4-en-3-one + Hydrogen peroxide (R01459, EC 1.1.3.6). Catalysed by cholesterol oxidase: ROP_62610, ROP_42140.
  Cholest-4-en-3-one => Delta4-Dafachronic acid. Cholest-4-en-3-one + 6 Reduced ferredoxin + 6 H+ + 3 Oxygen <=> Delta4-Dafachronic acid + 6 Oxidized ferredoxin + 4 H2O (R11357, EC 1.14.15.29). Catalysed by cholest-4-en-3-one 26-monooxygenase: ROP_47780, ROP_47660.
  Androstenedione => Androsta-1,4-diene-3,17-dione. Androstenedione + Acceptor <=> Androsta-1,4-diene-3,17-dione + Reduced acceptor (R09884, EC 1.3.99.4). Catalysed by 3-oxosteroid 1-dehydrogenase: kstD3 (ROP_44470), ROP_58590, ROP_22100, kstD1 (ROP_58750).
  Androsta-1,4-diene-3,17-dione => 9alpha-Hydroxyandrosta-1,4-diene-3,17-dione. Androsta-1,4-diene-3,17-dione + 2 Reduced ferredoxin + 2 H+ + Oxygen <=> 9alpha-Hydroxyandrosta-1,4-diene-3,17-dione + 2 Oxidized ferredoxin + H2O (R09860, EC 1.14.15.30). Catalysed by 3-ketosteroid 9alpha-monooxygenase subunit A: kshA (ROP_44530), kshA2 (ROP_58730), kshA (ROP_22170); 3-ketosteroid 9alpha-monooxygenase subunit B: kshB (ROP_61150), kshB (ROP_58950).
  3-Hydroxy-9,10-secoandrosta-1,3,5(10)-triene-9,17-dione => 3,4-Dihydroxy-9,10-secoandrosta-1,3,5(10)-triene-9,17-dione. 3-Hydroxy-9,10-secoandrosta-1,3,5(10)-triene-9,17-dione + Reduced FMN + Oxygen <=> 3,4-Dihydroxy-9,10-secoandrosta-1,3,5(10)-triene-9,17-dione + FMN + H2O (R09819, EC 1.14.14.12). Catalysed by 3-hydroxy-9,10-secoandrosta-1,3,5(10)-triene-9,17-dione monooxygenase: ROP_44540, ROP_58630, ROP_58740, ROP_51300, ROP_46250, ROP_22160; 3-hydroxy-9,10-secoandrosta-1,3,5(10)-triene-9,17-dione monooxygenase reductase component: ROP_44570, ROP_58570, ROP_13730, ROP_22110, ROP_31700, ROP_33620, ROP_33700.
  3,4-Dihydroxy-9,10-secoandrosta-1,3,5(10)-triene-9,17-dione => 3-Hydroxy-5,9,17-trioxo-4,5:9,10-disecoandrosta-1(10),2-dien-4-oate. 3,4-Dihydroxy-9,10-secoandrosta-1,3,5(10)-triene-9,17-dione + Oxygen <=> 3-Hydroxy-5,9,17-trioxo-4,5:9,10-disecoandrosta-1(10),2-dien-4-oate (R04597, EC 1.13.11.25). Catalysed by 3,4-dihydroxy-9,10-secoandrosta-1,3,5(10)-triene-9,17-dione 4,5-dioxygenase: ROP_44560, ROP_58640, ROP_22150.
  3-Hydroxy-5,9,17-trioxo-4,5:9,10-disecoandrosta-1(10),2-dien-4-oate => 3-[(3aS,4S,7aS)-7a-Methyl-1,5-dioxo-octahydro-1H-inden-4-yl]propanoate. 3-Hydroxy-5,9,17-trioxo-4,5:9,10-disecoandrosta-1(10),2-dien-4-oate + H2O <=> 3-[(3aS,4S,7aS)-7a-Methyl-1,5-dioxo-octahydro-1H-inden-4-yl]propanoate + (2Z,4Z)-2-Hydroxyhexa-2,4-dienoate (R09883, EC 3.7.1.17). Catalysed by 4,5:9,10-diseco-3-hydroxy-5,9,17-trioxoandrosta-1(10),2-diene-4-oate hydrolase: ROP_44550.
  3-[(3aS,4S,7aS)-7a-Methyl-1,5-dioxo-octahydro-1H-inden-4-yl]propanoate => 3-[(3aS,4S,7aS)-7a-Methyl-1,5-dioxo-octahydro-1H-inden-4-yl]propanoyl-CoA. ATP + 3-[(3aS,4S,7aS)-7a-Methyl-1,5-dioxo-octahydro-1H-inden-4-yl]propanoate + CoA <=> AMP + Diphosphate + 3-[(3aS,4S,7aS)-7a-Methyl-1,5-dioxo-octahydro-1H-inden-4-yl]propanoyl-CoA (R10769, EC 6.2.1.41). Catalysed by HIP---CoA ligase: ROP_45400.
  Cholest-4-en-3-one => (25R)-3-Oxocholest-4-en-26-oate. Cholest-4-en-3-one + 6 Reduced [2Fe-2S] ferredoxin + 3 Oxygen <=> (25R)-3-Oxocholest-4-en-26-oate + 6 Oxidized [2Fe-2S] ferredoxin + 4 H2O (R11361, EC 1.14.15.28). Catalysed by cholest-4-en-3-one 26-monooxygenase: ROP_45330.
  5alpha-Androstane-3,17-dione => Androstenedione. 5alpha-Androstane-3,17-dione + Acceptor <=> Androstenedione + Reduced acceptor (R01834, EC 1.3.99.5). Catalysed by 3-oxo-5alpha-steroid 4-dehydrogenase: ROP_57660.
  5-Androstene-3,17-dione <=> Androstenedione (R09955, EC 5.3.3.1). Catalysed by steroid Delta-isomerase: ksi (ROP_34080), ROP_47800.
